Homo sapiens (cnapy-org/metabolic-pathway-maps): Tetrahydrobiopterin
Organism: Homo sapiens
9 reactions and 5 genes.

1. GTP cyclohydrolase I (GTPCI), EC 3.5.4.16
   GTP + H2O -> 2-Amino-4-hydroxy-6-(erythro-1,2,3-trihydroxypropyl)dihydropteridine triphosphate + Formate + H+  (cytosol)
   Genes: GCH1

2. 6-pyruvoyltetrahydropterin synthase (PTHPS), EC 4.2.3.12
   2-Amino-4-hydroxy-6-(erythro-1,2,3-trihydroxypropyl)dihydropteridine triphosphate -> 6-Pyruvoyl-5,6,7,8-tetrahydropterin + Inorganic triphosphate  (cytosol)
   Genes: PTS

3. Sepiapterin reductase (SPR), EC 1.1.1.153
   6-Pyruvoyl-5,6,7,8-tetrahydropterin + 2 H+ + 2 NADPH -> 2 NADP+ + Tetrahydrobiopterin  (cytosol)
   Genes: SPR

4. GTP cyclohydrolase I, nuclear (GTPCIn), EC 3.5.4.16
   GTP + H2O -> 2-Amino-4-hydroxy-6-(erythro-1,2,3-trihydroxypropyl)dihydropteridine triphosphate + Formate + H+  (nucleus)
   Genes: GCH1

5. 6-pyruvoyltetrahydropterin synthase, nuclear (PTHPSn), EC 4.2.3.12
   2-Amino-4-hydroxy-6-(erythro-1,2,3-trihydroxypropyl)dihydropteridine triphosphate -> 6-Pyruvoyl-5,6,7,8-tetrahydropterin + Inorganic triphosphate  (nucleus)
   Genes: PTS

6. Sepiapterin reductase, nuclear (SPRn), EC 1.1.1.153
   6-Pyruvoyl-5,6,7,8-tetrahydropterin + 2 H+ + 2 NADPH -> 2 NADP+ + Tetrahydrobiopterin  (nucleus)
   Genes: SPR

7. Tetrahydrobiopterin-4a-carbinolamine dehydratase (THBPT4ACAMDASE)
   Thbpt4acam c -> 6,7-Dihydrobiopterin + H2O  (cytosol)
   Genes: PCBD1 or PCBD1

8. 6,7-dihydropteridine reductase (DHPR), EC 1.5.1.34
   6,7-Dihydrobiopterin + H+ + NADH -> NAD+ + Tetrahydrobiopterin  (cytosol)
   Genes: QDPR

9. 6,7-dihydropteridine reduction (DHPR2)
   5-Methyltetrahydrofolate + 6,7-Dihydrobiopterin -> H+ + 5,10-Methylenetetrahydrofolate + Tetrahydrobiopterin  (cytosol)

Genes: QDPR, GCH1, PTS, SPR, PCBD1